Glyoxylate and dicarboxylate metabolism in Corynebacterium humireducens NBRC 106098 = DSM 45392
Subsystem of KBase model GCF_000819445.1, a genome-scale metabolic model of Corynebacterium humireducens NBRC 106098 = DSM 45392. It holds 6 reactions and 9 genes.
The model file names no subsystems; reactions are grouped by the subsystem or pathway that their identifiers have in BiGG, VMH, KEGG or MetaCyc, so a group may be only a fragment of its pathway.

1. isocitrate glyoxylate-lyase (succinate-forming), EC 4.1.3.1
   Isocitrate <=> Succinate + Glyoxalate  (cytosol)
   Genes: B842_RS04175

2. aldehyde dehydrogenase (glyoxylate, NAD)
   H2O + NAD + Glyoxalate <=> NADH + 2 H+ + Oxalate  (cytosol)
   Genes: B842_RS11885 and B842_RS00265 and B842_RS04065 and B842_RS02665

3. hydroxypyruvate aldose-ketose-isomerase, EC 5.3.1.22
   Hydroxypyruvate <=> Tartronate semialdehyde  (cytosol)
   Genes: B842_RS06020

4. hydrogen-peroxide:hydrogen-peroxide oxidoreductase, EC 1.11.1.21, 1.11.1.6
   2 H2O2 => 2 H2O + O2  (cytosol)
   Genes: B842_RS00970

5. 10-Formyltetrahydrofolate amidohydrolase, EC 3.5.1.10
   H2O + 10-Formyltetrahydrofolate => Formate + H+ + Tetrahydrofolate  (cytosol)
   Genes: B842_RS10680

6. 2-Phosphoglycolate phosphohydrolase, EC 3.1.3.18
   H2O + 2-Phosphoglycolate => Phosphate + Glycolate  (cytosol)
   Genes: B842_RS09320

Genes: B842_RS04175, B842_RS06020, B842_RS11885, B842_RS00265, B842_RS04065, B842_RS02665, B842_RS00970, B842_RS10680, B842_RS09320